One subsystem of Path2Models BMID000000141244, a genome-scale metabolic model of Salmonella enterica subsp. enterica serovar Typhimurium str. 798: 4 reactions and 5 genes.
The model assigns no subsystems; reactions are grouped by the KEGG pathway of their KEGG reaction, so a group may be only a fragment of its pathway. Arrows are two-way because the pipeline did not curate directions.

1. (S)-3-Hydroxybutanoyl-CoA hydro-lyase, EC 4.2.1.-, 4.2.1.116, 4.2.1.17, 4.2.1.55
   H2O + crotonoyl-CoA(4-) <=> (S)-3-hydroxybutanoyl-CoA(4-)  (intracellular)
   Genes: UMN798_2576 or UMN798_4321
   KEGG R03026

2. 4-Nitrophenyl phosphate phosphohydrolase, EC 3.1.3.1, 3.1.3.2, 3.1.3.41
   H2O + 4-nitrophenyl phosphate <=> H(+) + 4-nitrophenolate + phosphate  (intracellular)
   Genes: UMN798_4608 or UMN798_4679
   KEGG R03024

3. Benzoyl phosphate phosphohydrolase, EC 3.6.1.7
   H2O + Benzoyl phosphate <=> 2 H(+) + benzoate + phosphate  (intracellular)
   Genes: UMN798_1125
   KEGG R01421

4. benzoate:CoA ligase (AMP-forming), EC 6.2.1.25
   diphosphate(3-) + AMP + benzoyl-CoA <=> CoA + benzoate + ATP  (intracellular)
   KEGG R01422

Subsystem: Aminobenzoate degradation